TCA cycle V (2-oxoglutarate synthase) in an organism or community that the file does not name
Subsystem of protein (wtscott31/megasphaera-mjr8396c-gem), a genome-scale metabolic model of an organism or community that the file does not name. It holds 25 reactions and 6 genes.

1. acetyl-CoA:oxaloacetate C-acetyltransferase (thioester-hydrolysing), EC 2.3.3.3, 2.3.3.16, 2.3.3.1
   H2O + Acetyl-CoA + Oxaloacetate → H+ + CoA + Citrate  (cytosol)
   Genes: WP_011742919.1

2. citrate hydroxymutase, EC 4.2.1.3
   Citrate ⇌ Isocitrate  (cytosol)
   Genes: WP_038444653.1

3. Isocitrate:NADP+ oxidoreductase (decarboxylating), EC 1.1.1.42
   NADP + Isocitrate → CO2 + NADPH + 2-Oxoglutarate  (cytosol)
   Genes: WP_003809335.1

4. Isocitrate:NADP+ oxidoreductase (decarboxylating), EC 1.1.1.42
   NADP + Isocitrate ⇌ H+ + NADPH + Oxalosuccinate  (cytosol)
   Genes: WP_003809335.1

5. oxalosuccinate carboxy-lyase (2-oxoglutarate-forming), EC 1.1.1.42
   H+ + Oxalosuccinate → CO2 + 2-Oxoglutarate  (cytosol)
   Genes: WP_003809335.1

6. Isocitrate:NADP+ oxidoreductase, EC 1.1.1.42
   NADP + D-threo-Isocitric acid ⇌ H+ + NADPH + Oxalosuccinate  (cytosol)
   Genes: WP_003809335.1

7. Isocitrate:NADP+ oxidoreductase, EC 1.1.1.42
   NADP + D-erythro-Isocitric acid ⇌ H+ + NADPH + Oxalosuccinate  (cytosol)
   Genes: WP_003809335.1

8. isocitrate hydro-lyase (cis-aconitate-forming), EC 4.2.1.3
   Isocitrate ⇌ H2O + cis-Aconitate  (cytosol)
   Genes: WP_038444653.1

9. citrate hydro-lyase (cis-aconitate-forming), EC 4.2.1.3
   Citrate ⇌ H2O + cis-Aconitate  (cytosol)
   Genes: WP_038444653.1

10. isocitrate hydro-lyase (cis-aconitate-forming), EC 4.2.1.3
   D-threo-Isocitric acid ⇌ H2O + cis-Aconitate  (cytosol)
   Genes: WP_038444653.1

11. isocitrate hydro-lyase (cis-aconitate-forming), EC 4.2.1.3
   D-erythro-Isocitric acid ⇌ H2O + cis-Aconitate  (cytosol)
   Genes: WP_038444653.1

12. citrate hydroxymutase, EC 4.2.1.3
   Citrate ⇌ D-threo-Isocitric acid  (cytosol)
   Genes: WP_038444653.1

13. Isocitrate:NADP+ oxidoreductase (decarboxylating), EC 1.1.1.42
   NADP + D-threo-Isocitric acid → CO2 + NADPH + 2-Oxoglutarate  (cytosol)
   Genes: WP_003809335.1

14. citrate hydroxymutase, EC 4.2.1.3
   Citrate ⇌ D-erythro-Isocitric acid  (cytosol)
   Genes: WP_038444653.1

15. Isocitrate:NADP+ oxidoreductase (decarboxylating), EC 1.1.1.42
   NADP + D-erythro-Isocitric acid → CO2 + NADPH + 2-Oxoglutarate  (cytosol)
   Genes: WP_003809335.1

16. (S)-malate hydro-lyase (fumarate-forming), EC 4.2.1.2
   L-Malate ⇌ H2O + Fumarate  (cytosol)

17. fumarate reductase, EC 1.3.5.1
   Fumarate + Menaquinol 8 → Succinate + Menaquinone 8  (cytosol)
   Genes: WP_038444315.1

18. Succinate:CoA ligase (ADP-forming), EC 6.2.1.5
   ATP + CoA + Succinate ⇌ Phosphate + ADP + Succinyl-CoA  (cytosol)
   Genes: WP_003809275.1 and WP_011743184.1

19. fumarate reductase complex (i.e. FRD, involved in anaerobic respiration, repressed in aerobic respiration), EC 1.3.5.1
   Succinate + Ubiquinone-8 → Fumarate + Ubiquinol-8  (cytosol)
   Genes: WP_038444315.1

20. fumarate reductase, EC 1.3.5.1
   Fumarate + 2-Demethylmenaquinol 8 → Succinate + 2-Demethylmenaquinone 8  (cytosol)
   Genes: WP_038444315.1

21. Succinic dehydrogenase, EC 1.3.5.1
   Succinate + Ubiquinone-6 → Fumarate + Ubiquinol-6  (cytosol)
   Genes: WP_038444315.1

22. fumarate reductase, EC 1.3.5.1
   Fumarate + Menaquinol6 → Succinate + Menaquinone6  (cytosol)
   Genes: WP_038444315.1

23. succinate dehydrogenase (menaquinol 7:0 proton), EC 1.3.5.1
   Fumarate [cytosol] + mql7 [extracellular space] ⇌ Succinate [cytosol] + Menaquinone 7 [extracellular space]
   Genes: WP_038444315.1

24. succinate dehydrogenase (methylmenaquinol 7: 0proton), EC 1.3.5.1
   Fumarate [cytosol] + methymenaquinol 7 [extracellular space] → Succinate [cytosol] + methylmenaquinone 7 [extracellular space]
   Genes: WP_038444315.1

25. Itaconate:CoA ligase (ADP-forming), EC 6.2.1.5
   H+ + ATP + CoA + Itaconate ⇌ Phosphate + ADP + Itaconyl-CoA  (cytosol)
   Genes: WP_003809275.1 and WP_011743184.1